A KEGG organism pathway
Organism: Listeria ivanovii WSLC3009 (Prokaryotes > Bacteria > Bacilli > Listeria)
Projected from a reference pathway through KEGG orthologs, so not all of it need apply to this organism.
Only part of this genome's gene assignments is listed here.

Reactions
* 1D-myo-Inositol 3-phosphate => myo-Inositol. 1D-myo-Inositol 3-phosphate + H2O <=> myo-Inositol + Orthophosphate (R01187, EC 3.1.3.25). Catalysed by myo-inositol-1(or 4)-monophosphatase: AX25_05460.
* 1-Phosphatidyl-D-myo-inositol => Inositol 1-phosphate. 1-Phosphatidyl-D-myo-inositol + H2O <=> Inositol 1-phosphate + 1,2-Diacyl-sn-glycerol (R03332, EC 3.1.4.3, 4.6.1.13). Catalysed by phospholipase C: AX25_01145, AX25_06395; 1-phosphatidylinositol phosphodiesterase: AX25_01125.
* Inositol 1-phosphate => myo-Inositol. Inositol 1-phosphate + H2O <=> myo-Inositol + Orthophosphate (R01185, EC 3.1.3.25). Catalysed by myo-inositol-1(or 4)-monophosphatase: AX25_05460.
* 3D-3,5/4-Trihydroxycyclohexane-1,2-dione => 5-Deoxy-D-glucuronate. 3D-3,5/4-Trihydroxycyclohexane-1,2-dione + H2O <=> 5-Deoxy-D-glucuronate (R08603, EC 3.7.1.22). Catalysed by 3D-(3,5/4)-trihydroxycyclohexane-1,2-dione acylhydrolase (decyclizing): AX25_01925.
* 5-Deoxy-D-glucuronate <=> 2-Deoxy-5-keto-D-gluconic acid (R08503, EC 5.3.1.30). Catalysed by 5-deoxy-glucuronate isomerase: AX25_01915.
* 2-Deoxy-5-keto-D-gluconic acid => 2-Deoxy-5-keto-D-gluconic acid 6-phosphate. 2-Deoxy-5-keto-D-gluconic acid + ATP <=> 2-Deoxy-5-keto-D-gluconic acid 6-phosphate + ADP (R05661, EC 2.7.1.92). Catalysed by 5-dehydro-2-deoxygluconokinase: AX25_01920.
* 2-Deoxy-5-keto-D-gluconic acid 6-phosphate => Glycerone phosphate + 3-Oxopropanoate. 2-Deoxy-5-keto-D-gluconic acid 6-phosphate <=> 3-Oxopropanoate + Glycerone phosphate (R05378, EC 4.1.2.29). Catalysed by 6-phospho-5-dehydro-2-deoxy-D-gluconate aldolase: AX25_13210.
* 3-Oxopropanoate => Acetyl-CoA. 3-Oxopropanoate + CoA + NAD+ <=> Acetyl-CoA + CO2 + NADH + H+ (R00705, EC 1.2.1.18, 1.2.1.27). Catalysed by malonate-semialdehyde dehydrogenase (acetylating) / methylmalonate-semialdehyde dehydrogenase: AX25_01910.
* 3-Oxopropanoate => Acetyl-CoA. 3-Oxopropanoate + CoA + NADP+ <=> Acetyl-CoA + CO2 + NADPH + H+ (R00706, EC 1.2.1.18). Catalysed by malonate-semialdehyde dehydrogenase (acetylating) / methylmalonate-semialdehyde dehydrogenase: AX25_01910.
* Glycerone phosphate => D-Glyceraldehyde 3-phosphate. D-Glyceraldehyde 3-phosphate <=> Glycerone phosphate (R01015, EC 5.3.1.1). Catalysed by triosephosphate isomerase (TIM): AX25_12660.
* myo-Inositol 4-phosphate => myo-Inositol. myo-Inositol 4-phosphate + H2O <=> myo-Inositol + Orthophosphate (R01186, EC 3.1.3.25). Catalysed by myo-inositol-1(or 4)-monophosphatase: AX25_05460.

The pathway described above: Inositol phosphate metabolism - Listeria ivanovii WSLC3009
KEGG pathway liw00562
Class: Metabolism > Carbohydrate metabolism
